Arginine and proline metabolism in Homo sapiens
Subsystem of MDA_MB_231_ATCC_Zielinski_2017_core (PhysiCelldFBA/dfba_sbml_models), a genome-scale metabolic model of Homo sapiens. It holds 4 reactions and 4 genes.
The model file names no subsystems; reactions are grouped by the subsystem or pathway that their identifiers have in BiGG, VMH, KEGG or MetaCyc, so a group may be only a fragment of its pathway.

1. argininosuccinate synthase, EC 6.3.4.5
   L-Aspartate + ATP + L-Citrulline => AMP + N(omega)-(L-Arginino)succinate + H+ + Diphosphate  (cytosol)
   Genes: ASS1 or ASS1

2. argininosuccinate lyase, EC 4.3.2.1
   N(omega)-(L-Arginino)succinate <=> L-Arginine + Fumarate  (cytosol)
   Genes: ASL

3. carbamoyl-phosphate synthase (glutamine-hydrolysing), EC 6.3.5.5
   2 ATP + L-Glutamine + H2O + Bicarbonate => 2 ADP + Carbamoyl phosphate + L-Glutamate + 2 H+ + Phosphate  (cytosol)
   Genes: CAD

4. pyrroline-5-carboxylate reductase (m), EC 1.5.1.2
   1-Pyrroline-5-carboxylate + 2 H+ + NADPH <=> NADP+ + L-Proline  (mitochondrion)
   Genes: PYCR1 or PYCR1

Genes: ASL, ASS1, CAD, PYCR1